Vitamin B12 metabolism in Bacillus halodurans C 125
Subsystem of AGORA2 Bacillus halodurans C 125, a genome-scale metabolic model of Bacillus halodurans C 125, version 2.01. It holds 19 reactions and 16 genes.

1. Cobinamide adenyltransferase (CBIAT), EC 2.5.1.17
   ATP + Cobinamide + H+ ⇌ Adenosyl cobinamide + triphosphate(5-)  (cytosol)

2. adenosylcobinamide amidohydrolase (ADCOBASr), EC 3.5.1.90
   adenosyl-cobyric acid + 1-Aminopropan-2-ol ⇌ Adenosyl cobinamide + H2O  (cytosol)
   Genes: g.598.peg.449

3. Adenosyl cobinamide kinase (ADOCBIK), EC 2.7.1.156
   Adenosyl cobinamide + ATP → Adenosyl cobinamide phosphate + ADP + H+  (cytosol)
   Genes: g.598.peg.46 or g.598.peg.1397

4. Adenosyl cobinamide phosphate guanyltransferase (ACBIPGT), EC 2.7.1.156
   Adenosyl cobinamide phosphate + GTP + H+ → Adenosine-GDP-cobinamide + Diphosphate  (cytosol)
   Genes: 272558.8.1657_35.peg or 272558.8.300_35.peg

5. Adenosylcobalamin 5-phosphate synthase (ADOCBLS), EC 3.1.3.73
   Adenosine-GDP-cobinamide + N1-(alpha-D-ribosyl)-5,6-dimethylbenzimidazole → Adenosylcobalamin + GMP + H+  (cytosol)
   Genes: 272558.8.1659_37.peg

6. Adenosyl cobinamide kinase (GTP) (ADOCBIK2), EC 2.7.1.156
   Adenosyl cobinamide + GTP → Adenosyl cobinamide phosphate + GDP + H+  (cytosol)
   Genes: g.598.peg.46 or g.598.peg.1397

7. Cob(II)yrinate a,c-diamide synthase (glutamine-hydrolysing) (CYRDAS), EC 6.3.1.-
   2 ATP + Cobyrinate + 2 L-glutamine + H2O → 2 ADP + Cob(II)yrinate a,c diamide + 2 L-glutamate + H+ + Diphosphate  (cytosol)
   Genes: 272558.8.1976_27.peg

8. cob(II)yrinic acid a,c-diamide reductase (CYRDAR), EC 1.16.8.1
   2 Cob(II)yrinate a,c diamide + NADH → 2 Cob(I)yrinate a,c diamide + H+ + NAD+  (cytosol)
   Genes: 272558.1.peg.1595

9. cob(I)yrinic acid a,c-diamide adenosyltransferase (CYRDAAT), EC 2.5.1.17
   ATP + Cob(I)yrinate a,c diamide + H+ → Adenosyl cobyrinate diamide + triphosphate(5-)  (cytosol)
   Genes: 272558.8.1662_31.peg

10. adenosylcobyric acid synthase (glutamine-hydrolysing) (ADCYRS), EC 6.3.5.10
   Adenosyl cobyrinate diamide + 4 ATP + 4 L-glutamine + 4 H2O → adenosyl-cobyric acid + 4 ADP + 4 L-glutamate + 4 H+ + 4 phosphate  (cytosol)
   Genes: 272558.8.1658.peg

11. adenosylcobinamide-phosphate synthase (ADCPS1), EC 6.3.1.10
   adenosyl-cobyric acid + 1-Aminopropan-2-ol + ATP → Adenosyl cobinamide + ADP + H+ + phosphate  (cytosol)
   Genes: 272558.8.1657_35.peg

12. adenosylcobinamide-phosphate synthase (ADCPS2), EC 6.3.1.10
   adenosyl-cobyric acid + D-1-Aminopropan-2-ol O-phosphate + ATP → Adenosyl cobinamide phosphate + ADP + H+ + phosphate  (cytosol)
   Genes: 272558.8.1655.peg

13. Hydrogenobyrinate  <=> Hydrogenobyrinate a,c diamide (R05224), EC 6.3.5.9, 6.3.5.11
   2 ATP + 2 L-glutamine + H2O + Hydrogenobyrinate → 2 ADP + 2 L-glutamate + H+ + Hydrogenobyrinate a,c diamide + Diphosphate  (cytosol)
   Genes: 272558.8.1976_27.peg

14. alpha-ribazole 5-phosphate phosphatase (RZ5PP), EC 3.1.3.-
   N1-(5-Phospho-alpha-D-ribosyl)-5,6-dimethylbenzimidazole + H2O → phosphate + N1-(alpha-D-ribosyl)-5,6-dimethylbenzimidazole  (cytosol)
   Genes: g.598.peg.677

15. threonine-phosphate decarboxylase (THRPD), EC 4.1.1.81
   H+ + L-Threonine O-3-phosphate → D-1-Aminopropan-2-ol O-phosphate + CO2  (cytosol)
   Genes: 272558.8.1656.peg

16. S adenosyl L methionine uroporphyrinogen III C methyltransferase (UPP3MT3)
   S-Adenosyl-L-methionine + Uroporphyrinogen III ⇌ S-Adenosyl-L-homocysteine + H+ + Precorrin 1  (cytosol)
   Genes: g.598.peg.95

17. S adenosyl L methionine precorrin 1 C methyltransferase (P1CM)
   S-Adenosyl-L-methionine + Precorrin 1 ⇌ S-Adenosyl-L-homocysteine + dihydrosirohydrochlorin  (cytosol)
   Genes: g.598.peg.95

18. sirohydrochlorin dehydrogenase (NAD) (SHCHD2), EC 1.3.1.76, 2.1.1.107
   dihydrosirohydrochlorin + NAD+ → H+ + NADH + sirohydrochlorin  (cytosol)
   Genes: 272558.8.1555_2.peg or 272558.8.1557_1.peg

19. sirohydrochlorin ferrochelatase (SHCHF), EC 2.1.1.107, 1.3.1.76, 4.99.1.4
   Fe2+ + sirohydrochlorin → 3 H+ + Siroheme  (cytosol)